# Cardiolipin Biosynthesis CL(i-12:0/i-14:0/a-15:0/a-21:0) (SMP0051749, PW052657)

Organism: Homo sapiens
Category: Disease

## Summary
Cardiolipin (CL) is an important component of the inner mitochondrial membrane where it constitutes about 20% of the total lipid composition. It is essential for the optimal function of numerous enzymes that are involved in mitochondrial energy metabolism. (Wikipedia) Cardiolipin biosynthesis occurs mainly in the mitochondria, but there also exists an alternative synthesis route for CDP-diacylglycerol that takes place in the endoplasmic reticulum. This second route may supplement this pathway. All membrane-localized enzymes are coloured dark green in the image. First, dihydroxyacetone phosphate (or glycerone phosphate) from glycolysis is used by the cytosolic enzyme glycerol-3-phosphate dehydrogenase [NAD(+)] to synthesize sn-glycerol 3-phosphate. Second, the mitochondrial outer membrane enzyme glycerol-3-phosphate acyltransferase esterifies an acyl-group to the sn-1 position of sn-glycerol 3-phosphate to form 1-acyl-sn-glycerol 3-phosphate (lysophosphatidic acid or LPA). Third, the enzyme 1-acyl-sn-glycerol-3-phosphate acyltransferase converts LPA into phosphatidic acid (PA or 1,2-diacyl-sn-glycerol 3-phosphate) by esterifying an acyl-group to the sn-2 position of the glycerol backbone. PA is then transferred to the inner mitochondrial membrane to continue cardiolipin synthesis. Fourth, magnesium-dependent phosphatidate cytidylyltransferase catalyzes the conversion of PA into CDP-diacylglycerol. Fifth, CDP-diacylglycerol--glycerol-3-phosphate 3-phosphatidyltransferase synthesizes phosphatidylglycerophosphate (PGP). Sixth, phosphatidylglycerophosphatase and protein-tyrosine phosphatase dephosphorylates PGP to form phosphatidylglycerol (PG). Last, cardiolipin synthase catalyzes the synthesis of cardiolipin by transferring a phosphatidyl group from a second CDP-diacylglycerol to PG. It requires a divalent metal cation cofactor. Newly synthesized cardiolipins undergo remodeling, a process carried out by the enzyme tafazzin. A mutated tafazzin gene disrupts this post-synthetic remodeling and causes Barth syndrome (BTHS), an X-linked human disease (PMID: 16973164). BTHS patients seem to lack acyl specificity and consequently, many potential cardiolipin species can exist (PMID: 16226238).

## Steps
1. NADH + Dihydroxyacetone phosphate + Hydrogen Ion => NAD + Glycerol 3-phosphate; catalysed by Glycerol-3-phosphate dehydrogenase [NAD(+)], cytoplasmic (GPD1)
2. Isododecanoyl-CoA + Glycerol 3-phosphate => Coenzyme A + LPA(i-12:0/0:0); catalysed by Glycerol-3-phosphate acyltransferase 1, mitochondrial (GPAM)
3. LPA(i-12:0/0:0) + Isotetradecanoyl-CoA => Coenzyme A + PA(i-12:0/i-14:0); catalysed by 1-acyl-sn-glycerol-3-phosphate acyltransferase epsilon (AGPAT5)
4. PA(i-12:0/i-14:0) + Cytidine triphosphate => Pyrophosphate + CDP-DG(i-12:0/i-14:0); catalysed by Phosphatidate cytidylyltransferase 2 (CDS2); EC 2.7.7.41
5. Glycerol 3-phosphate + CDP-DG(i-12:0/i-14:0) => Cytidine monophosphate + PGP(i-12:0/i-14:0); catalysed by CDP-diacylglycerol--glycerol-3-phosphate 3-phosphatidyltransferase, mitochondrial (PGS1); EC 2.7.8.5
6. PGP(i-12:0/i-14:0) + Water => PG(i-12:0/i-14:0) + Phosphate; catalysed by Phosphatidylglycerophosphatase and protein-tyrosine phosphatase 1 (PTPMT1)
7. CDP-DG(a-15:0/a-21:0) + PG(i-12:0/i-14:0) => Cytidine monophosphate + CL(i-12:0/i-14:0/a-15:0/a-21:0); catalysed by Cardiolipin synthase (CRLS1)

## Linked pathways
Glycolysis via Dihydroxyacetone phosphate

## Proteins
Phosphatidate cytidylyltransferase 2 (CDS2, O95674); Cardiolipin synthase (CRLS1, Q9UJA2); CDP-diacylglycerol--glycerol-3-phosphate 3-phosphatidyltransferase, mitochondrial (PGS1, Q32NB8); Glycerol-3-phosphate acyltransferase 1, mitochondrial (GPAM, Q9HCL2); Glycerol-3-phosphate dehydrogenase [NAD(+)], cytoplasmic (GPD1, P21695); Phosphatidylglycerophosphatase and protein-tyrosine phosphatase 1 (PTPMT1, Q8WUK0); 1-acyl-sn-glycerol-3-phosphate acyltransferase epsilon (AGPAT5, Q9NUQ2)

## Metabolites
CDP-DG(a-15:0/a-21:0); CDP-DG(i-12:0/i-14:0); CL(i-12:0/i-14:0/a-15:0/a-21:0); Coenzyme A; Cytidine monophosphate; Cytidine triphosphate; Dihydroxyacetone phosphate; Glycerol 3-phosphate; Hydrogen Ion; Isododecanoyl-CoA; Isotetradecanoyl-CoA; LPA(i-12:0/0:0); NAD; NADH; PA(i-12:0/i-14:0); PG(i-12:0/i-14:0); PGP(i-12:0/i-14:0); Phosphate; Pyrophosphate; Water

## References
PMID 16678169, PMID 21173190, PMID 22409430, PMID 18238778, PMID 16460752, PMID 24549054, PMID 7772607, PMID 14702039, PMID 17974005